Lactobacillus rhamnosus strain 944_LRHA (Tjmoutinho/Lactobacillus): One carbon pool by folate
Organism: Lacticaseibacillus rhamnosus
11 reactions and 7 genes.
The model file names no subsystems; reactions are grouped by the subsystem or pathway that their identifiers have in BiGG, VMH, KEGG or MetaCyc, so a group may be only a fragment of its pathway.

reaction | equation | compartment | EC | gene rule | PMID
5-methyltetrahydrofolate:NADP+ oxidoreductase | NADP + 5-Methyltetrahydrofolate ⇌ NADPH + H+ + 5-10-Methylenetetrahydrofolate | cytosol | 1.5.1.20 | 47715__SBML_DOTuSBML_DOT__peg_._1871 | -
5,10-methylenetetrahydrofolate:NADP+ oxidoreductase | NADP + 5-10-Methylenetetrahydrofolate ⇌ NADPH + 5-10-Methenyltetrahydrofolate | cytosol | 1.5.1.5 | 47715__SBML_DOTuSBML_DOT__peg_._700 and 47715__SBML_DOTuSBML_DOT__peg_._700 | -
5,10-Methenyltetrahydrofolate 5-hydrolase(decyclizing) | H2O + 5-10-Methenyltetrahydrofolate ⇌ H+ + 10-Formyltetrahydrofolate | cytosol | 3.5.4.9 | 47715__SBML_DOTuSBML_DOT__peg_._1022 or (47715__SBML_DOTuSBML_DOT__peg_._700 and 47715__SBML_DOTuSBML_DOT__peg_._700) | -
Formate:tetrahydrofolate ligase (ADP-forming) | ATP + Formate + Tetrahydrofolate ⇌ ADP + Phosphate + 10-Formyltetrahydrofolate | cytosol | 6.3.4.3 | 47715__SBML_DOTuSBML_DOT__peg_._1022 | -
rxn03005 | 2 H+ + Tetrahydrofolate + N-Formyl-GAR ⇌ H2O + 5-10-Methenyltetrahydrofolate + GAR | cytosol | 2.1.2.2 | 47715__SBML_DOTuSBML_DOT__peg_._1200 | -
S-Aminomethyldihydrolipoylprotein:(6S)-tetrahydrofolate aminomethyltransferase (ammonia-forming) | H2O + 5-10-Methenyltetrahydrofolate ⇌ H+ + 5-Formyltetrahydrofolate | cytosol | 2.1.2.10 | 47715__SBML_DOTuSBML_DOT__peg_._1200 | -
5-Formyltetrahydrofolate:L-glutamate N-formiminotransferase | L-Glutamate + 5-Formyltetrahydrofolate ⇌ H+ + Tetrahydrofolate + N-Formyl-L-glutamate | cytosol | 2.1.2.5 | 47715__SBML_DOTuSBML_DOT__peg_._509 | -
5,6,7,8-Tetrahydrofolate:NADP+ oxidoreductase | NADP + Tetrahydrofolate ⇌ NADPH + H+ + Dihydrofolate | cytosol | 1.5.1.3 | 47715__SBML_DOTuSBML_DOT__peg_._1519 | -
Dihydrofolate:NADP+ oxidoreductase | NADP + Dihydrofolate ⇌ NADPH + H+ + Folate | cytosol | 1.5.1.3 | 47715__SBML_DOTuSBML_DOT__peg_._1519 | -
5-Formyltetrahydrofolate cyclo-ligase (ADP-forming) | ATP + 5-Formyltetrahydrofolate → ADP + Phosphate + 5-10-Methenyltetrahydrofolate | cytosol | 6.3.3.2 | 47715__SBML_DOTuSBML_DOT__peg_._119 | -
5-methyltetrahydrofolate:NAD+ oxidoreductase | NAD + 5-Methyltetrahydrofolate ⇌ NADH + H+ + 5-10-Methylenetetrahydrofolate | cytosol | 1.5.1.20 | 47715__SBML_DOTuSBML_DOT__peg_._1871 | -

Genes: 47715__SBML_DOTuSBML_DOT__peg_._1871, 47715__SBML_DOTuSBML_DOT__peg_._700, 47715__SBML_DOTuSBML_DOT__peg_._509, 47715__SBML_DOTuSBML_DOT__peg_._1022, 47715__SBML_DOTuSBML_DOT__peg_._119, 47715__SBML_DOTuSBML_DOT__peg_._1200, 47715__SBML_DOTuSBML_DOT__peg_._1519